One subsystem of SO4tex (BioSystemsUM/BioISO), a genome-scale metabolic model of Escherichia coli str. K-12 substr. MG1655: 332 reactions and 248 genes (part 1 of 2).

1. 1,2 diacylglycerol transport via flipping (periplasm to cytoplasm, n-C12:0)
   1,2-Diacyl-sn-glycerol (didodecanoyl, n-C12:0) [periplasm] => 1,2-Diacyl-sn-glycerol (didodecanoyl, n-C12:0) [cytoplasm]

2. 1,2 diacylglycerol transport via flipping (periplasm to cytoplasm, n-C14:0)
   1,2-Diacyl-sn-glycerol (ditetradecanoyl, n-C14:0) [periplasm] => 1,2-Diacyl-sn-glycerol (ditetradecanoyl, n-C14:0) [cytoplasm]

3. 1,2 diacylglycerol transport via flipping (periplasm to cytoplasm, n-C14:1)
   1,2-Diacyl-sn-glycerol (ditetradec-7-enoyl, n-C14:1) [periplasm] => 1,2-Diacyl-sn-glycerol (ditetradec-7-enoyl, n-C14:1) [cytoplasm]

4. 1,2 diacylglycerol transport via flipping (periplasm to cytoplasm, n-C16:0)
   1,2-Diacyl-sn-glycerol (dihexadecanoyl, n-C16:0) [periplasm] => 1,2-Diacyl-sn-glycerol (dihexadecanoyl, n-C16:0) [cytoplasm]

5. 1,2 diacylglycerol transport via flipping (periplasm to cytoplasm, n-C16:1)
   1,2-Diacyl-sn-glycerol (dihexadec-9-enoyl, n-C16:1) [periplasm] => 1,2-Diacyl-sn-glycerol (dihexadec-9-enoyl, n-C16:1) [cytoplasm]

6. 1,2 diacylglycerol transport via flipping (periplasm to cytoplasm, n-C18:0)
   1,2-Diacyl-sn-glycerol (dioctadecanoyl, n-C18:0) [periplasm] => 1,2-Diacyl-sn-glycerol (dioctadecanoyl, n-C18:0) [cytoplasm]

7. 1,2 diacylglycerol transport via flipping (periplasm to cytoplasm, n-C18:1)
   1,2-Diacyl-sn-glycerol (dioctadec-11-enoyl, n-C18:1) [periplasm] => 1,2-Diacyl-sn-glycerol (dioctadec-11-enoyl, n-C18:1) [cytoplasm]

8. (R)-Propane-1,2-diol facilitated transport (periplasm)
   (R)-Propane-1,2-diol [periplasm] <=> (R)-Propane-1,2-diol [cytoplasm]

9. (S)-Propane-1,2-diol facilitated transport (periplasm)
   (S)-Propane-1,2-diol [periplasm] <=> (S)-Propane-1,2-diol [cytoplasm]

10. 1,4-alpha-D-glucan transport via ABC system (periplasm)
   ATP [cytoplasm] + H2O [cytoplasm] + 1,4-alpha-D-glucan [periplasm] => 1,4-alpha-D-glucan [cytoplasm] + ADP [cytoplasm] + H+ [cytoplasm] + Phosphate [cytoplasm]
   Genes: malE [b4034] and malF [b4033] and malG [b4032] and malK [b4035]

11. 2,3-diaminopropionate transport in via proton symport
   2,3-diaminopropionate [periplasm] + H+ [periplasm] => 2,3-diaminopropionate [cytoplasm] + H+ [cytoplasm]

12. 2-Acyl-sn-glycero-3-phosphatidate (n-C12:0) transporter via facilitated diffusion (periplasm)
   2-dodecanoyl-sn-glycerol 3-phosphate [periplasm] => 2-dodecanoyl-sn-glycerol 3-phosphate [cytoplasm]
   Genes: lplT [b2835]

13. 2-Acyl-sn-glycero-3-phosphatidate (n-C14:0) transporter via facilitated diffusion (periplasm)
   2-tetradecanoyl-sn-glycerol 3-phosphate [periplasm] => 2-tetradecanoyl-sn-glycerol 3-phosphate [cytoplasm]
   Genes: lplT [b2835]

14. 2-Acyl-sn-glycero-3-phosphatidate (n-C14:1) transporter via facilitated diffusion (periplasm)
   2-tetradec-7-enoyl-sn-glycerol 3-phosphate [periplasm] => 2-tetradec-7-enoyl-sn-glycerol 3-phosphate [cytoplasm]
   Genes: lplT [b2835]

15. 2-Acyl-sn-glycero-3-phosphatidate (n-C16:0) transporter via facilitated diffusion (periplasm)
   2-hexadecanoyl-sn-glycerol 3-phosphate [periplasm] => 2-hexadecanoyl-sn-glycerol 3-phosphate [cytoplasm]
   Genes: lplT [b2835]

16. 2-Acyl-sn-glycero-3-phosphatidate (n-C16:1) transporter via facilitated diffusion (periplasm)
   2-hexadec-9-enoyl-sn-glycerol 3-phosphate [periplasm] => 2-hexadec-9-enoyl-sn-glycerol 3-phosphate [cytoplasm]
   Genes: lplT [b2835]

17. 2-Acyl-sn-glycero-3-phosphatidate (n-C18:0) transporter via facilitated diffusion (periplasm)
   2-octadecanoyl-sn-glycerol 3-phosphate [periplasm] => 2-octadecanoyl-sn-glycerol 3-phosphate [cytoplasm]
   Genes: lplT [b2835]

18. 2-Acyl-sn-glycero-3-phosphatidate (n-C18:1) transporter via facilitated diffusion (periplasm)
   2-octadec-11-enoyl-sn-glycerol 3-phosphate [periplasm] => 2-octadec-11-enoyl-sn-glycerol 3-phosphate [cytoplasm]
   Genes: lplT [b2835]

19. 2-Acyl-sn-glycero-3-phosphoethanolamine (n-C12:0) transporter via facilitated diffusion (periplasm)
   2-Acyl-sn-glycero-3-phosphoethanolamine (n-C12:0) [periplasm] => 2-Acyl-sn-glycero-3-phosphoethanolamine (n-C12:0) [cytoplasm]
   Genes: lplT [b2835]

20. 2-Acyl-sn-glycero-3-phosphoethanolamine (n-C14:0) transporter via facilitated diffusion (periplasm)
   2-Acyl-sn-glycero-3-phosphoethanolamine (n-C14:0) [periplasm] => 2-Acyl-sn-glycero-3-phosphoethanolamine (n-C14:0) [cytoplasm]
   Genes: lplT [b2835]

21. 2-Acyl-sn-glycero-3-phosphoethanolamine (n-C14:1) transporter via facilitated diffusion (periplasm)
   2-Acyl-sn-glycero-3-phosphoethanolamine (n-C14:1) [periplasm] => 2-Acyl-sn-glycero-3-phosphoethanolamine (n-C14:1) [cytoplasm]
   Genes: lplT [b2835]

22. 2-Acyl-sn-glycero-3-phosphoethanolamine (n-C16:0) transporter via facilitated diffusion (periplasm)
   2-Acyl-sn-glycero-3-phosphoethanolamine (n-C16:0) [periplasm] => 2-Acyl-sn-glycero-3-phosphoethanolamine (n-C16:0) [cytoplasm]
   Genes: lplT [b2835]

23. 2-Acyl-sn-glycero-3-phosphoethanolamine (n-C16:1) transporter via facilitated diffusion (periplasm)
   2-Acyl-sn-glycero-3-phosphoethanolamine (n-C16:1) [periplasm] => 2-Acyl-sn-glycero-3-phosphoethanolamine (n-C16:1) [cytoplasm]
   Genes: lplT [b2835]

24. 2-Acyl-sn-glycero-3-phosphoethanolamine (n-C18:0) transporter via facilitated diffusion (periplasm)
   2-Acyl-sn-glycero-3-phosphoethanolamine (n-C18:0) [periplasm] => 2-Acyl-sn-glycero-3-phosphoethanolamine (n-C18:0) [cytoplasm]
   Genes: lplT [b2835]

25. 2-Acyl-sn-glycero-3-phosphoethanolamine (n-C18:1) transporter via facilitated diffusion (periplasm)
   2-Acyl-sn-glycero-3-phosphoethanolamine (n-C18:1) [periplasm] => 2-Acyl-sn-glycero-3-phosphoethanolamine (n-C18:1) [cytoplasm]
   Genes: lplT [b2835]

26. 2-Acyl-sn-glycero-3-phosphoglycerol (n-C12:0) transporter via facilitated diffusion (periplasm)
   2-Acyl-sn-glycero-3-phosphoglycerol (n-C12:0) [periplasm] => 2-Acyl-sn-glycero-3-phosphoglycerol (n-C12:0) [cytoplasm]
   Genes: lplT [b2835]

27. 2-Acyl-sn-glycero-3-phosphoglycerol (n-C14:0) transporter via facilitated diffusion (periplasm)
   2-Acyl-sn-glycero-3-phosphoglycerol (n-C14:0) [periplasm] => 2-Acyl-sn-glycero-3-phosphoglycerol (n-C14:0) [cytoplasm]
   Genes: lplT [b2835]

28. 2-Acyl-sn-glycero-3-phosphoglycerol (n-C14:1) transporter via facilitated diffusion (periplasm)
   2-Acyl-sn-glycero-3-phosphoglycerol (n-C14:1) [periplasm] => 2-Acyl-sn-glycero-3-phosphoglycerol (n-C14:1) [cytoplasm]
   Genes: lplT [b2835]

29. 2-Acyl-sn-glycero-3-phosphoglycerol (n-C16:0) transporter via facilitated diffusion (periplasm)
   2-Acyl-sn-glycero-3-phosphoglycerol (n-C16:0) [periplasm] => 2-Acyl-sn-glycero-3-phosphoglycerol (n-C16:0) [cytoplasm]
   Genes: lplT [b2835]

30. 2-Acyl-sn-glycero-3-phosphoglycerol (n-C16:1) transporter via facilitated diffusion (periplasm)
   2-Acyl-sn-glycero-3-phosphoglycerol (n-C16:1) [periplasm] => 2-Acyl-sn-glycero-3-phosphoglycerol (n-C16:1) [cytoplasm]
   Genes: lplT [b2835]

31. 2-Acyl-sn-glycero-3-phosphoglycerol (n-C18:0) transporter via facilitated diffusion (periplasm)
   2-Acyl-sn-glycero-3-phosphoglycerol (n-C18:0) [periplasm] => 2-Acyl-sn-glycero-3-phosphoglycerol (n-C18:0) [cytoplasm]
   Genes: lplT [b2835]

32. 2-Acyl-sn-glycero-3-phosphoglycerol (n-C18:1) transporter via facilitated diffusion (periplasm)
   2-Acyl-sn-glycero-3-phosphoglycerol (n-C18:1) [periplasm] => 2-Acyl-sn-glycero-3-phosphoglycerol (n-C18:1) [cytoplasm]
   Genes: lplT [b2835]

33. 3-hydroxypropionate transport via proton symport (periplasm)
   3-Hydroxypropanoate [cytoplasm] + H+ [cytoplasm] => 3-Hydroxypropanoate [periplasm] + H+ [periplasm]

34. 5-Dehydro-D-gluconate transport via proton symport, reversible (periplasm)
   5-Dehydro-D-gluconate [periplasm] + H+ [periplasm] <=> 5-Dehydro-D-gluconate [cytoplasm] + H+ [cytoplasm]
   Genes: idnT [b4265]

35. 5-Methylthio-D-ribose transport via proton symport (periplasm)
   5-Methylthio-D-ribose [cytoplasm] + H+ [cytoplasm] => 5-Methylthio-D-ribose [periplasm] + H+ [periplasm]

36. acetoacetate transport via proton symport  (periplasm)
   Acetoacetate [periplasm] + H+ [periplasm] <=> Acetoacetate [cytoplasm] + H+ [cytoplasm]
   Genes: atoE [b2223]

37. acetaldehyde reversible transport (periplasm)
   Acetaldehyde [periplasm] <=> Acetaldehyde [cytoplasm]
   Genes: none (spontaneous)

38. N-Acetyl-D-glucosamine transport via PEP:Pyr PTS  (periplasm)
   Phosphoenolpyruvate [cytoplasm] + N-Acetyl-D-glucosamine [periplasm] => N-Acetyl-D-glucosamine 6-phosphate [cytoplasm] + Pyruvate [cytoplasm]
   Genes: (crr [b2417] and ptsG [b1101] and ptsH [b2415] and ptsI [b2416]) or (nagE [b0679] and ptsH [b2415] and ptsI [b2416])

39. pyruvate reversible transport via proton symport (periplasm)
   H+ [periplasm] + Pyruvate [periplasm] <=> H+ [cytoplasm] + Pyruvate [cytoplasm]

40. N-acetyl-D-mannosamine transport via PTS  (periplasm)
   Phosphoenolpyruvate [cytoplasm] + N-Acetyl-D-mannosamine [periplasm] => N-Acetyl-D-mannosamine 6-phosphate [cytoplasm] + Pyruvate [cytoplasm]
   Genes: manX [b1817] and manY [b1818] and manZ [b1819] and ptsH [b2415] and ptsI [b2416]

41. N-acetylmuramate transport via PEP:Pyr PTS (periplasm)
   Phosphoenolpyruvate [cytoplasm] + N-Acetylmuramate [periplasm] => N-acetylmuramate 6-phosphate [cytoplasm] + Pyruvate [cytoplasm]
   Genes: crr [b2417] and murP [b2429] and ptsH [b2415] and ptsI [b2416]

42. N-acetylneuraminate proton symport (periplasm)
   N-Acetylneuraminate [periplasm] + H+ [periplasm] => N-Acetylneuraminate [cytoplasm] + H+ [cytoplasm]
   Genes: nanT [b3224]

43. O-Acetyl-L-serine export via facilitated transport
   O-Acetyl-L-serine [cytoplasm] => O-Acetyl-L-serine [periplasm]
   Genes: eamB [b2578] or eamA [b1533]

44. acetate reversible transport via proton symport (periplasm)
   Acetate [periplasm] + H+ [periplasm] <=> Acetate [cytoplasm] + H+ [cytoplasm]

45. Na+/Acetate symport (periplasm)
   Acetate [periplasm] + Sodium [periplasm] => Acetate [cytoplasm] + Sodium [cytoplasm]
   Genes: actP [b4067]

46. adenine transport via proton symport (reversible) (periplasm)
   Adenine [periplasm] + H+ [periplasm] <=> Adenine [cytoplasm] + H+ [cytoplasm]
   Genes: xanP [b3654] or adeP [b3714]

47. adenosine transport in via proton symport (periplasm)
   Adenosine [periplasm] + H+ [periplasm] => Adenosine [cytoplasm] + H+ [cytoplasm]
   Genes: nupG [b2964] or nupC [b2393]

48. adenosine transport in via proton symport, reversible (periplasm)
   Adenosine [periplasm] + H+ [periplasm] <=> Adenosine [cytoplasm] + H+ [cytoplasm]
   Genes: xapB [b2406]

49. Adenosylcobalamin transport via ABC system (periplasm)
   ATP [cytoplasm] + H2O [cytoplasm] + Adenosylcobalamin [periplasm] => Adenosylcobalamin [cytoplasm] + ADP [cytoplasm] + H+ [cytoplasm] + Phosphate [cytoplasm]
   Genes: btuC [b1711] and btuD [b1709] and btuF [b0158]

50. 2-oxoglutarate reversible transport via symport (periplasm)
   2-Oxoglutarate [periplasm] + H+ [periplasm] <=> 2-Oxoglutarate [cytoplasm] + H+ [cytoplasm]
   Genes: kgtP [b2587]

51. D-alanyl-D-alanine (DalaDala) transport via ABC system (periplasm)
   ATP [cytoplasm] + H2O [cytoplasm] + D-Alanyl-D-alanine [periplasm] => ADP [cytoplasm] + D-Alanyl-D-alanine [cytoplasm] + H+ [cytoplasm] + Phosphate [cytoplasm]
   Genes: (ddpA [b1487] and ddpB [b1486] and ddpC [b1485] and ddpD [b1484] and ddpF [b1483]) or (dppA [b3544] and dppB [b3543] and dppC [b3542] and dppD [b3541] and dppF [b3540])

52. L-alanine transport via ABC system (periplasm)
   ATP [cytoplasm] + H2O [cytoplasm] + L-Alanine [periplasm] => ADP [cytoplasm] + L-Alanine [cytoplasm] + H+ [cytoplasm] + Phosphate [cytoplasm]
   Genes: livF [b3454] and livG [b3455] and livH [b3457] and livJ [b3460] and livM [b3456]

53. L-alanine reversible transport via proton symport (periplasm)
   L-Alanine [periplasm] + H+ [periplasm] <=> L-Alanine [cytoplasm] + H+ [cytoplasm]

54. L-alanine transport in via proton symport (periplasm)
   L-Alanine [periplasm] + H+ [periplasm] => L-Alanine [cytoplasm] + H+ [cytoplasm]
   Genes: cycA [b4208]

55. L-alanine transport in via sodium symport (periplasm)
   L-Alanine [periplasm] + Sodium [periplasm] => L-Alanine [cytoplasm] + Sodium [cytoplasm]
   Genes: yaaJ [b0007]

56. allantoin transport in via proton symport (periplasm)
   Allantoin [periplasm] + H+ [periplasm] <=> Allantoin [cytoplasm] + H+ [cytoplasm]
   Genes: allW [b0511]

57. D-allose transport via ABC system (periplasm)
   ATP [cytoplasm] + H2O [cytoplasm] + D-Allose [periplasm] => ADP [cytoplasm] + D-Allose [cytoplasm] + H+ [cytoplasm] + Phosphate [cytoplasm]
   Genes: alsA [b4087] and alsB [b4088] and alsC [b4086]

58. aerobactin transport via ABC system (periplasm)
   ATP [cytoplasm] + H2O [cytoplasm] + Aerobactin [periplasm] => ADP [cytoplasm] + Aerobactin [cytoplasm] + H+ [cytoplasm] + Phosphate [cytoplasm]
   Genes: fhuB [b0153] and fhuC [b0151] and fhuD [b0152]

59. arbutin transport via PEP:Pyr PTS (periplasm)
   Phosphoenolpyruvate [cytoplasm] + Arbutin [periplasm] => Arbutin 6-phosphate [cytoplasm] + Pyruvate [cytoplasm]
   Genes: (bglF [b3722] and ptsH [b2415] and ptsI [b2416]) or (ascF [b2715] and ptsH [b2415] and ptsI [b2416])

60. L-ascorbate transport via PEP:Pyr PTS (periplasm)
   Phosphoenolpyruvate [cytoplasm] + L-Ascorbate [periplasm] => L-ascorbate-6-phosphate [cytoplasm] + Pyruvate [cytoplasm]
   Genes: ptsH [b2415] and ptsI [b2416] and ulaC [b4195] and ulaB [b4194] and ulaA [b4193]

61. L-asparagine transport via ABC system (periplasm)
   ATP [cytoplasm] + H2O [cytoplasm] + L-Asparagine [periplasm] => ADP [cytoplasm] + L-Asparagine [cytoplasm] + H+ [cytoplasm] + Phosphate [cytoplasm]

62. L-asparagine reversible transport via proton symport (periplasm)
   L-Asparagine [periplasm] + H+ [periplasm] <=> L-Asparagine [cytoplasm] + H+ [cytoplasm]
   Genes: ansP [b1453]

63. arsenite efflux via ATP hydrolysis (periplasm), EC 3.6.3.16
   arsenite [cytoplasm] + ATP [cytoplasm] + H2O [cytoplasm] => ADP [cytoplasm] + H+ [cytoplasm] + Phosphate [cytoplasm] + arsenite [periplasm]
   Genes: arsB [b3502]

64. L-aspartate transport via ABC system (periplasm), EC 3.6.3.21
   ATP [cytoplasm] + H2O [cytoplasm] + L-Aspartate [periplasm] => ADP [cytoplasm] + L-Aspartate [cytoplasm] + H+ [cytoplasm] + Phosphate [cytoplasm]
   Genes: gltI [b0655] and gltJ [b0654] and gltK [b0653] and gltL [b0652]

65. L-aspartate transport in via proton symport (periplasm) reversible
   L-Aspartate [periplasm] + H+ [periplasm] <=> L-Aspartate [cytoplasm] + H+ [cytoplasm]

66. succinate:aspartate antiporter (periplasm)
   Succinate [cytoplasm] + L-Aspartate [periplasm] <=> L-Aspartate [cytoplasm] + Succinate [periplasm]
   Genes: dcuA [b4138] or dcuB [b4123] or dcuC [b0621] Closed in the default model.

67. succinate transport via proton symport (2 H) (periplasm)
   2 H+ [periplasm] + Succinate [periplasm] => 2 H+ [cytoplasm] + Succinate [cytoplasm]
   Genes: dctA [b3528]

68. Citrate transport via succinate antiport (periplasm)
   Succinate [cytoplasm] + Citrate [periplasm] => Citrate [cytoplasm] + Succinate [periplasm]
   Genes: citT [b0612]

69. citrate transport out via proton antiport (periplasm)
   Citrate [cytoplasm] + H+ [periplasm] => H+ [cytoplasm] + Citrate [periplasm]

70. Succintate transport via proton symport (3 H) (periplasm)
   3 H+ [periplasm] + Succinate [periplasm] => 3 H+ [cytoplasm] + Succinate [cytoplasm]
   Genes: dcuB [b4123] or dcuA [b4138]

71. succinate transport out via proton antiport (periplasm)
   Succinate [cytoplasm] + H+ [periplasm] => H+ [cytoplasm] + Succinate [periplasm]

72. succinate:fumarate antiporter (periplasm)
   Succinate [cytoplasm] + Fumarate [periplasm] <=> Fumarate [cytoplasm] + Succinate [periplasm]
   Genes: dcuB [b4123] or dcuC [b0621] or dcuA [b4138] Closed in the default model.

73. succinate:malate antiporter (periplasm)
   Succinate [cytoplasm] + L-Malate [periplasm] <=> L-Malate [cytoplasm] + Succinate [periplasm]
   Genes: dcuA [b4138] or dcuB [b4123] or dcuC [b0621] Closed in the default model.

74. L-malate transport out via proton antiport (periplasm)
   L-Malate [cytoplasm] + H+ [periplasm] => H+ [cytoplasm] + L-Malate [periplasm]

75. Malate transport via proton symport (2 H) (periplasm)
   2 H+ [periplasm] + L-Malate [periplasm] => 2 H+ [cytoplasm] + L-Malate [cytoplasm]
   Genes: dctA [b3528]

76. Malate transport via proton symport (3 H) (periplasm)
   3 H+ [periplasm] + L-Malate [periplasm] => 3 H+ [cytoplasm] + L-Malate [cytoplasm]
   Genes: dcuB [b4123] or dcuA [b4138]

77. succinate:D-tartrate antiporter (periplasm)
   Succinate [cytoplasm] + D-tartrate [periplasm] <=> D-tartrate [cytoplasm] + Succinate [periplasm]
   Genes: dcuB [b4123] Closed in the default model.

78. Tartrate/succinate antiporter (periplasm)
   Succinate [cytoplasm] + L-tartrate [periplasm] <=> L-tartrate [cytoplasm] + Succinate [periplasm]
   Genes: ttdT [b3063]

79. Aspartate transport via proton symport (2 H) (periplasm)
   L-Aspartate [periplasm] + 2 H+ [periplasm] => L-Aspartate [cytoplasm] + 2 H+ [cytoplasm]
   Genes: dctA [b3528]

80. L-asparate transport via proton symport (3 H) (periplasm)
   L-Aspartate [periplasm] + 3 H+ [periplasm] => L-Aspartate [cytoplasm] + 3 H+ [cytoplasm]
   Genes: dcuA [b4138] or dcuB [b4123]

81. L-aspartate transport in via proton symport (periplasm)
   L-Aspartate [periplasm] + H+ [periplasm] => L-Aspartate [cytoplasm] + H+ [cytoplasm]
   Genes: gltP [b4077]

82. beta-alanine transport in via proton symport (periplasm)
   beta-Alanine [periplasm] + H+ [periplasm] => beta-Alanine [cytoplasm] + H+ [cytoplasm]
   Genes: cycA [b4208]

83. Biotin transport via proton symport (periplasm)
   Biotin [periplasm] + H+ [periplasm] => Biotin [cytoplasm] + H+ [cytoplasm]

84. butanesulfonate transport via ABC system (periplasm)
   ATP [cytoplasm] + H2O [cytoplasm] + butanesulfonate [periplasm] => ADP [cytoplasm] + butanesulfonate [cytoplasm] + H+ [cytoplasm] + Phosphate [cytoplasm]
   Genes: (ssuA [b0936] and ssuB [b0933] and ssuC [b0934]) or (tauA [b0365] and tauB [b0366] and tauC [b0367])

85. Butyrate transport via proton symport, reversible (periplasm)
   Butyrate (n-C4:0) [periplasm] + H+ [periplasm] <=> Butyrate (n-C4:0) [cytoplasm] + H+ [cytoplasm]
   Genes: atoE [b2223]

86. Cobinamide transport via ABC system (uptake, periplasm), EC 3.6.3.33
   ATP [cytoplasm] + H2O [cytoplasm] + Cobinamide [periplasm] => ADP [cytoplasm] + Cobinamide [cytoplasm] + H+ [cytoplasm] + Phosphate [cytoplasm]
   Genes: btuC [b1711] and btuD [b1709] and btuF [b0158]

87. Cob(1)alamin transport via ABC system (periplasm), EC 3.6.3.33
   ATP [cytoplasm] + H2O [cytoplasm] + Cob(I)alamin [periplasm] => ADP [cytoplasm] + Cob(I)alamin [cytoplasm] + H+ [cytoplasm] + Phosphate [cytoplasm]
   Genes: btuC [b1711] and btuD [b1709] and btuF [b0158]

88. L-Cysteinylglycine (Cys-Gly) transport via ABC system (periplasm)
   ATP [cytoplasm] + H2O [cytoplasm] + Cys-Gly [periplasm] => ADP [cytoplasm] + Cys-Gly [cytoplasm] + H+ [cytoplasm] + Phosphate [cytoplasm]
   Genes: dppA [b3544] and dppB [b3543] and dppC [b3542] and dppD [b3541] and dppF [b3540]

89. choline transport via ABC system (periplasm)
   ATP [cytoplasm] + H2O [cytoplasm] + Choline [periplasm] => ADP [cytoplasm] + Choline [cytoplasm] + H+ [cytoplasm] + Phosphate [cytoplasm]
   Genes: yehW [b2128] and yehX [b2129] and yehY [b2130] and osmF [b2131]

90. choline transport via proton symport (periplasm)
   Choline [periplasm] + H+ [periplasm] => Choline [cytoplasm] + H+ [cytoplasm]
   Genes: betT [b0314] or yeaV [b1801]

91. chitobiose transport via PEP:Pyr PTS (periplasm)
   Phosphoenolpyruvate [cytoplasm] + N,N'-diacetylchitobiose [periplasm] => diacetylchitobiose-6-phosphate [cytoplasm] + Pyruvate [cytoplasm]
   Genes: ptsI [b2416]

92. CO2 transporter via diffusion (periplasm)
   CO2 [periplasm] <=> CO2 [cytoplasm]
   Genes: none (spontaneous)

93. coprogen transport via ABC system (periplasm)
   ATP [cytoplasm] + H2O [cytoplasm] + coprogen [periplasm] => ADP [cytoplasm] + coprogen [cytoplasm] + H+ [cytoplasm] + Phosphate [cytoplasm]
   Genes: fhuB [b0153] and fhuC [b0151] and fhuD [b0152]

94. L-carnitine transport via ABC system (periplasm)
   ATP [cytoplasm] + H2O [cytoplasm] + L-Carnitine [periplasm] => ADP [cytoplasm] + L-Carnitine [cytoplasm] + H+ [cytoplasm] + Phosphate [cytoplasm]
   Genes: proV [b2677] and proW [b2678] and proX [b2679]

95. L-carnitine outward transport (H+ antiport)
   L-Carnitine [periplasm] + H+ [periplasm] <=> L-Carnitine [cytoplasm] + H+ [cytoplasm]
   Genes: proP [b4111]

96. Carnitine/butyrobetaine antiporter (periplasm)
   gamma-butyrobetaine [cytoplasm] + L-Carnitine [periplasm] => L-Carnitine [cytoplasm] + gamma-butyrobetaine [periplasm]
   Genes: caiT [b0040]

97. cytosine transport in via proton symport (periplasm)
   Cytosine [periplasm] + H+ [periplasm] => Cytosine [cytoplasm] + H+ [cytoplasm]
   Genes: codB [b0336]

98. crotonobetaine transport via ABC system (periplasm)
   ATP [cytoplasm] + H2O [cytoplasm] + crotonobetaine [periplasm] => ADP [cytoplasm] + crotonobetaine [cytoplasm] + H+ [cytoplasm] + Phosphate [cytoplasm]
   Genes: proV [b2677] and proW [b2678] and proX [b2679]

99. cronobetaine outward transport (H+ antiport)
   crotonobetaine [periplasm] + H+ [periplasm] <=> crotonobetaine [cytoplasm] + H+ [cytoplasm]
   Genes: proP [b4111]

100. Cyanate transport via proton symport (periplasm)
   Cyanate [periplasm] + H+ [periplasm] => Cyanate [cytoplasm] + H+ [cytoplasm]
   Genes: cynX [b0341]

101. D-cysteine uptake via ABC system (periplasm)
   ATP [cytoplasm] + H2O [cytoplasm] + D-Cysteine [periplasm] => ADP [cytoplasm] + D-Cysteine [cytoplasm] + H+ [cytoplasm] + Phosphate [cytoplasm]

102. cytidine transport in via proton symport (periplasm)
   Cytidine [periplasm] + H+ [periplasm] => Cytidine [cytoplasm] + H+ [cytoplasm]
   Genes: nupC [b2393] or nupG [b2964]

103. cytidine transport in via proton symport, reversible (periplasm)
   Cytidine [periplasm] + H+ [periplasm] <=> Cytidine [cytoplasm] + H+ [cytoplasm]
   Genes: xapB [b2406]

104. D-lactate transport via proton symport (periplasm)
   H+ [periplasm] + D-Lactate [periplasm] <=> H+ [cytoplasm] + D-Lactate [cytoplasm]
   Genes: lldP [b3603] or glcA [b2975]

105. deoxyadenosine transport in via proton symport (periplasm)
   Deoxyadenosine [periplasm] + H+ [periplasm] => Deoxyadenosine [cytoplasm] + H+ [cytoplasm]
   Genes: nupG [b2964] or nupC [b2393]

106. D-alanine transport in via proton symport (periplasm)
   D-Alanine [periplasm] + H+ [periplasm] => D-Alanine [cytoplasm] + H+ [cytoplasm]
   Genes: cycA [b4208]

107. M-diaminopimelic acid ABC transport (periplasm)
   ATP [cytoplasm] + H2O [cytoplasm] + meso-2,6-Diaminoheptanedioate [periplasm] => meso-2,6-Diaminoheptanedioate [cytoplasm] + ADP [cytoplasm] + H+ [cytoplasm] + Phosphate [cytoplasm]

108. deoxycytidine transport in via proton symport (periplasm)
   Deoxycytidine [periplasm] + H+ [periplasm] => Deoxycytidine [cytoplasm] + H+ [cytoplasm]
   Genes: nupC [b2393] or nupG [b2964]

109. 2-dehydro-3-deoxy-D-gluconate transport via proton symport, reversible (periplasm)
   2-Dehydro-3-deoxy-D-gluconate [periplasm] + H+ [periplasm] <=> 2-Dehydro-3-deoxy-D-gluconate [cytoplasm] + H+ [cytoplasm]
   Genes: kdgT [b3909]

110. deoxyguanosine transport in via proton symport (periplasm)
   Deoxyguanosine [periplasm] + H+ [periplasm] => Deoxyguanosine [cytoplasm] + H+ [cytoplasm]
   Genes: nupG [b2964]

111. Dihydroxyacetone transport via facilitated diffusion (periplasm)
   Dihydroxyacetone [periplasm] <=> Dihydroxyacetone [cytoplasm]

112. deoxyinosine transport in via proton symport (periplasm)
   Deoxyinosine [periplasm] + H+ [periplasm] => Deoxyinosine [cytoplasm] + H+ [cytoplasm]
   Genes: nupG [b2964]

113. Dimethyl sulfoxide transport via diffusion (periplasm)
   Dimethyl sulfoxide [periplasm] <=> Dimethyl sulfoxide [cytoplasm]
   Genes: none (spontaneous)

114. D-serine transport in via proton symport (periplasm)
   H+ [periplasm] + D-Serine [periplasm] => H+ [cytoplasm] + D-Serine [cytoplasm]
   Genes: cycA [b4208]

115. deoxyuridine transport in via proton symport (periplasm)
   Deoxyuridine [periplasm] + H+ [periplasm] => Deoxyuridine [cytoplasm] + H+ [cytoplasm]
   Genes: nupG [b2964] or nupC [b2393]

116. ethanolamine transport in via proton symport
   Ethanolamine [periplasm] + H+ [periplasm] => Ethanolamine [cytoplasm] + H+ [cytoplasm]

117. ethanesulfonate transport via ABC system (periplasm)
   ATP [cytoplasm] + H2O [cytoplasm] + ethanesulfonate [periplasm] => ADP [cytoplasm] + ethanesulfonate [cytoplasm] + H+ [cytoplasm] + Phosphate [cytoplasm]
   Genes: ssuA [b0936] and ssuB [b0933] and ssuC [b0934]

118. ethanol reversible transport via diffusion (periplasm)
   Ethanol [periplasm] <=> Ethanol [cytoplasm]
   Genes: none (spontaneous)

119. Fructose-6-phosphate transport via phosphate antiport (periplasm)
   2 Phosphate [cytoplasm] + D-Fructose 6-phosphate [periplasm] => D-Fructose 6-phosphate [cytoplasm] + 2 Phosphate [periplasm]
   Genes: uhpT [b3666]

120. formaldehyde transport via diffusion (periplasm)
   Formaldehyde [periplasm] <=> Formaldehyde [cytoplasm]
   Genes: none (spontaneous)

121. enterochelin transport (secretion)
   Enterochelin [cytoplasm] + H+ [periplasm] => H+ [cytoplasm] + Enterochelin [periplasm]
   Genes: entS [b0591]

122. Fructoselysine transport via proton symport (periplasm)
   fructoselysine [periplasm] + H+ [periplasm] => fructoselysine [cytoplasm] + H+ [cytoplasm]
   Genes: frlA [b3370]

123. D-fructuronate transport via proton symport, reversible (periplasm)
   D-Fructuronate [periplasm] + H+ [periplasm] <=> D-Fructuronate [cytoplasm] + H+ [cytoplasm]
   Genes: gntP [b4321]

124. Fructose transport via PEP:Pyr PTS (f6p generating) (periplasm)
   Phosphoenolpyruvate [cytoplasm] + D-Fructose [periplasm] => D-Fructose 6-phosphate [cytoplasm] + Pyruvate [cytoplasm]
   Genes: manX [b1817] and manY [b1818] and manZ [b1819] and ptsH [b2415] and ptsI [b2416]

125. D-fructose transport via PEP:Pyr PTS (periplasm)
   Phosphoenolpyruvate [cytoplasm] + D-Fructose [periplasm] => D-Fructose 1-phosphate [cytoplasm] + Pyruvate [cytoplasm]
   Genes: fruA [b2167] and fruB [b2169] and ptsH [b2415] and ptsI [b2416]

126. L-fucose transport via proton symport (periplasm)
   L-Fucose [periplasm] + H+ [periplasm] <=> L-Fucose [cytoplasm] + H+ [cytoplasm]
   Genes: fucP [b2801]

127. Fumarate transport via proton symport (2 H) (periplasm)
   Fumarate [periplasm] + 2 H+ [periplasm] => Fumarate [cytoplasm] + 2 H+ [cytoplasm]
   Genes: dctA [b3528]

128. Fumarate transport via proton symport (3 H) (periplasm)
   Fumarate [periplasm] + 3 H+ [periplasm] => Fumarate [cytoplasm] + 3 H+ [cytoplasm]
   Genes: dcuA [b4138] or dcuB [b4123] or dcuC [b0621]

129. sn-glycerol-3-phosphocholine transport via ABC system (periplasm)
   ATP [cytoplasm] + H2O [cytoplasm] + sn-Glycero-3-phosphocholine [periplasm] => ADP [cytoplasm] + sn-Glycero-3-phosphocholine [cytoplasm] + H+ [cytoplasm] + Phosphate [cytoplasm]
   Genes: ugpA [b3452] and ugpB [b3453] and ugpC [b3450] and ugpE [b3451]

130. sn-glycerol-3-phosphoethanolamine transport via ABC system (periplasm)
   ATP [cytoplasm] + H2O [cytoplasm] + sn-Glycero-3-phosphoethanolamine [periplasm] => ADP [cytoplasm] + sn-Glycero-3-phosphoethanolamine [cytoplasm] + H+ [cytoplasm] + Phosphate [cytoplasm]
   Genes: ugpA [b3452] and ugpB [b3453] and ugpC [b3450] and ugpE [b3451]

131. sn-glycerol-3-phosphoglycerol transport via ABC system (periplasm)
   ATP [cytoplasm] + H2O [cytoplasm] + Glycerophosphoglycerol [periplasm] => ADP [cytoplasm] + Glycerophosphoglycerol [cytoplasm] + H+ [cytoplasm] + Phosphate [cytoplasm]
   Genes: ugpA [b3452] and ugpB [b3453] and ugpC [b3450] and ugpE [b3451]

132. sn-glycerol-3-phosphoethanolamine transport via ABC system (periplasm)
   ATP [cytoplasm] + H2O [cytoplasm] + sn-Glycero-3-phospho-1-inositol [periplasm] => ADP [cytoplasm] + sn-Glycero-3-phospho-1-inositol [cytoplasm] + H+ [cytoplasm] + Phosphate [cytoplasm]
   Genes: ugpA [b3452] and ugpB [b3453] and ugpC [b3450] and ugpE [b3451]

133. sn-glycerol-3-phosphoserine transport via ABC system (periplasm)
   ATP [cytoplasm] + H2O [cytoplasm] + Glycerophosphoserine [periplasm] => ADP [cytoplasm] + Glycerophosphoserine [cytoplasm] + H+ [cytoplasm] + Phosphate [cytoplasm]
   Genes: ugpA [b3452] and ugpB [b3453] and ugpC [b3450] and ugpE [b3451]

134. Glucose-6-phosphate transport via phosphate antiport (periplasm)
   2 Phosphate [cytoplasm] + D-Glucose 6-phosphate [periplasm] => D-Glucose 6-phosphate [cytoplasm] + 2 Phosphate [periplasm]
   Genes: uhpT [b3666]

135. L-galactonate transport via proton symport (periplasm)
   L-Galactonate [periplasm] + H+ [periplasm] => L-Galactonate [cytoplasm] + H+ [cytoplasm]
   Genes: lgoT [b4356]

136. D-galactonate transport via proton symport (periplasm)
   D-Galactonate [periplasm] + H+ [periplasm] => D-Galactonate [cytoplasm] + H+ [cytoplasm]
   Genes: dgoT [b3691]

137. D-galactarte transport via proton symport, reversible (periplasm)
   D-Galactarate [periplasm] + H+ [periplasm] <=> D-Galactarate [cytoplasm] + H+ [cytoplasm]
   Genes: gudP [b2789] or garP [b3127]

138. Galactitol transport via PEP:Pyr PTS (periplasm)
   Phosphoenolpyruvate [cytoplasm] + Galactitol [periplasm] => Galactitol 1-phosphate [cytoplasm] + Pyruvate [cytoplasm]
   Genes: gatA [b2094] and gatB [b2093] and gatC [b2092] and ptsH [b2415] and ptsI [b2416]

139. D-galacturonate transport via proton symport, reversible (periplasm)
   D-Galacturonate [periplasm] + H+ [periplasm] <=> D-Galacturonate [cytoplasm] + H+ [cytoplasm]
   Genes: exuT [b3093]

140. D-galactose transport via ABC system (periplasm), EC 3.6.3.17
   ATP [cytoplasm] + H2O [cytoplasm] + D-Galactose [periplasm] => ADP [cytoplasm] + D-Galactose [cytoplasm] + H+ [cytoplasm] + Phosphate [cytoplasm]
   Genes: (mglA [b2149] and mglB [b2150] and mglC [b2148]) or (yjfF [b4231] and ytfQ [b4227] and ytfR [b4485] and ytfT [b4230])

141. D-galactose transport in via proton symport (periplasm)
   D-Galactose [periplasm] + H+ [periplasm] => D-Galactose [cytoplasm] + H+ [cytoplasm]
   Genes: galP [b2943]

142. D-Glucosamine 6-phosphate transport via phosphate antiport (periplasm)
   2 Phosphate [cytoplasm] + D-Glucosamine 6-phosphate [periplasm] => D-Glucosamine 6-phosphate [cytoplasm] + 2 Phosphate [periplasm]
   Genes: uhpT [b3666]

143. D-glucosamine transport via PEP:Pyr PTS (periplasm)
   Phosphoenolpyruvate [cytoplasm] + D-Glucosamine [periplasm] => D-Glucosamine 6-phosphate [cytoplasm] + Pyruvate [cytoplasm]
   Genes: manX [b1817] and manY [b1818] and manZ [b1819] and ptsH [b2415] and ptsI [b2416]

144. D-gluconate transport via proton symport, reversible (periplasm)
   D-Gluconate [periplasm] + H+ [periplasm] <=> D-Gluconate [cytoplasm] + H+ [cytoplasm]
   Genes: gntP [b4321] or gntU [b4476] or gntT [b3415] or idnT [b4265]

145. D-glucarate transport via proton symport, reversible (periplasm)
   D-Glucarate [periplasm] + H+ [periplasm] <=> D-Glucarate [cytoplasm] + H+ [cytoplasm]
   Genes: garP [b3127] or gudP [b2789]

146. D-glucuronate transport via proton symport, reversible (periplasm)
   D-Glucuronate [periplasm] + H+ [periplasm] <=> D-Glucuronate [cytoplasm] + H+ [cytoplasm]
   Genes: kdgT [b3909] or exuT [b3093]

147. D-glucose transport via ABC system (periplasm), EC 3.6.3.17
   ATP [cytoplasm] + H2O [cytoplasm] + D-Glucose [periplasm] => ADP [cytoplasm] + D-Glucose [cytoplasm] + H+ [cytoplasm] + Phosphate [cytoplasm]
   Genes: mglA [b2149] and mglB [b2150] and mglC [b2148]

148. D-glucose transport via PEP:Pyr PTS (periplasm)
   Phosphoenolpyruvate [cytoplasm] + D-Glucose [periplasm] => D-Glucose 6-phosphate [cytoplasm] + Pyruvate [cytoplasm]
   Genes: (crr [b2417] and malX [b1621] and ptsH [b2415] and ptsI [b2416]) or (crr [b2417] and ptsG [b1101] and ptsH [b2415] and ptsI [b2416]) or (manX [b1817] and manY [b1818] and manZ [b1819] and ptsH [b2415] and ptsI [b2416])

149. D-glucose transport in via proton symport (periplasm)
   D-Glucose [periplasm] + H+ [periplasm] => D-Glucose [cytoplasm] + H+ [cytoplasm]
   Genes: galP [b2943]

150. L-glutamine transport via ABC system (periplasm), EC 3.6.3.21
   ATP [cytoplasm] + H2O [cytoplasm] + L-Glutamine [periplasm] => ADP [cytoplasm] + L-Glutamine [cytoplasm] + H+ [cytoplasm] + Phosphate [cytoplasm]
   Genes: glnH [b0811] and glnP [b0810] and glnQ [b0809]

151. L-glutamate transport via ABC system (periplasm), EC 3.6.3.21
   ATP [cytoplasm] + H2O [cytoplasm] + L-Glutamate [periplasm] => ADP [cytoplasm] + L-Glutamate [cytoplasm] + H+ [cytoplasm] + Phosphate [cytoplasm]
   Genes: gltI [b0655] and gltJ [b0654] and gltK [b0653] and gltL [b0652]

152. 4-aminobutyrate/glutamate antiport (periplasm)
   4-Aminobutanoate [cytoplasm] + L-Glutamate [periplasm] <=> L-Glutamate [cytoplasm] + 4-Aminobutanoate [periplasm]
   Genes: gadC [b1492]

153. 4-aminobutyrate transport in via proton symport (periplasm)
   4-Aminobutanoate [periplasm] + H+ [periplasm] => 4-Aminobutanoate [cytoplasm] + H+ [cytoplasm]
   Genes: gabP [b2663]

154. L-glutamate transport via proton symport, reversible (periplasm)
   L-Glutamate [periplasm] + H+ [periplasm] <=> L-Glutamate [cytoplasm] + H+ [cytoplasm]
   Genes: gltP [b4077]

155. Na+/glutamate symport (periplasm)
   L-Glutamate [periplasm] + Sodium [periplasm] => L-Glutamate [cytoplasm] + Sodium [cytoplasm]
   Genes: gltS [b3653]

156. Glyceraldehyde facilitated diffusion (periplasm)
   D-Glyceraldehyde [periplasm] <=> D-Glyceraldehyde [cytoplasm]
   Genes: glpF [b3927]

157. Glycine betaine transport via ABC system (periplasm)
   ATP [cytoplasm] + H2O [cytoplasm] + Glycine betaine [periplasm] => ADP [cytoplasm] + Glycine betaine [cytoplasm] + H+ [cytoplasm] + Phosphate [cytoplasm]
   Genes: yehW [b2128] and yehX [b2129] and yehY [b2130] and osmF [b2131]

158. Glycine betaine transport via proton symport (periplasm)
   Glycine betaine [periplasm] + H+ [periplasm] => Glycine betaine [cytoplasm] + H+ [cytoplasm]
   Genes: yeaV [b1801] or proP [b4111]

159. sn-Glycerol 2-phosphate transport via ABC system (periplasm)
   ATP [cytoplasm] + H2O [cytoplasm] + Glycerol 2-phosphate [periplasm] => ADP [cytoplasm] + Glycerol 2-phosphate [cytoplasm] + H+ [cytoplasm] + Phosphate [cytoplasm]
   Genes: ugpA [b3452] and ugpB [b3453] and ugpC [b3450] and ugpE [b3451]

160. sn-Glycerol 3-phosphate transport via ABC system (periplasm), EC 3.6.3.20
   ATP [cytoplasm] + H2O [cytoplasm] + Glycerol 3-phosphate [periplasm] => ADP [cytoplasm] + Glycerol 3-phosphate [cytoplasm] + H+ [cytoplasm] + Phosphate [cytoplasm]
   Genes: ugpA [b3452] and ugpB [b3453] and ugpC [b3450] and ugpE [b3451]

161. Glycerol-3-phosphate : phosphate antiporter (periplasm)
   Phosphate [cytoplasm] + Glycerol 3-phosphate [periplasm] => Glycerol 3-phosphate [cytoplasm] + Phosphate [periplasm]
   Genes: glpT [b2240]

162. D-glycerate transport via proton symport, reversible (periplasm)
   (R)-Glycerate [periplasm] + H+ [periplasm] <=> (R)-Glycerate [cytoplasm] + H+ [cytoplasm]
   Genes: gudP [b2789] or garP [b3127]

163. glycolate transport via proton symport, reversible (periplasm)
   Glycolate [periplasm] + H+ [periplasm] <=> Glycolate [cytoplasm] + H+ [cytoplasm]
   Genes: lldP [b3603] or glcA [b2975]

164. glycolate transport via sodium symport (periplasm)
   Glycolate [periplasm] + Sodium [periplasm] => Glycolate [cytoplasm] + Sodium [cytoplasm]
   Genes: actP [b4067]

165. glycerol transport via channel (periplasm)
   Glycerol [cytoplasm] <=> Glycerol [periplasm]
   Genes: glpF [b3927] (can also be spontaneous)

166. glycine transport in via proton symport (periplasm)
   Glycine [periplasm] + H+ [periplasm] => Glycine [cytoplasm] + H+ [cytoplasm]
   Genes: cycA [b4208] or yeaV [b1801]

167. glycine reversible transport via proton symport (periplasm)
   Glycine [periplasm] + H+ [periplasm] <=> Glycine [cytoplasm] + H+ [cytoplasm]

168. glycine transport in via sodium symport (periplasm)
   Glycine [periplasm] + Sodium [periplasm] => Glycine [cytoplasm] + Sodium [cytoplasm]
   Genes: yaaJ [b0007]

169. guanosine transport in via proton symport (periplasm)
   Guanosine [periplasm] + H+ [periplasm] => Guanosine [cytoplasm] + H+ [cytoplasm]
   Genes: nupG [b2964]

170. guanine transport in via proton symport (periplasm)
   Guanine [periplasm] + H+ [periplasm] => Guanine [cytoplasm] + H+ [cytoplasm]
   Genes: xanP [b3654]

171. Guanine transport via diffusion (periplasm)
   Guanine [periplasm] <=> Guanine [cytoplasm]

172. H2O transport via diffusion (periplasm)
   H2O [periplasm] <=> H2O [cytoplasm]
   Genes: aqpZ [b0875] (can also be spontaneous)

173. h2s transport (periplasm)
   Hydrogen sulfide [cytoplasm] => Hydrogen sulfide [periplasm]
   Genes: none (spontaneous)

Subsystem: Transport, Inner Membrane